# Galactose metabolism - Stenotrophomonas sp. SBJS02
KEGG pathway stej00052
Organism: Stenotrophomonas sp. SBJS02 (Prokaryotes > Bacteria > other Gammaproteobacteria > Stenotrophomonas)
The steps and any description are KEGG's general ones. This genome's genes are matched to them by orthology.
Class: Metabolism > Carbohydrate metabolism

[Reactions]
UDP-alpha-D-galactose <=> UDP-glucose. UDP-glucose <=> UDP-alpha-D-galactose (R00291, EC 5.1.3.2). Catalysed by UDP-glucose 4-epimerase: galE (FQS62_009710).
D-Tagatose 6-phosphate <=> D-Tagatose 1,6-bisphosphate. D-Tagatose 6-phosphate + ATP <=> D-Tagatose 1,6-bisphosphate + ADP (R03236, EC 2.7.1.11). Catalysed by ATP-dependent phosphofructokinase / diphosphate-dependent phosphofructokinase: FQS62_018275.
D-Tagatose 1,6-bisphosphate <=> Glycerone phosphate + D-Glyceraldehyde 3-phosphate (R01069, EC 4.1.2.40). Catalysed by D-tagatose-1,6-bisphosphate aldolase subunit GatZ/KbaZ: FQS62_020890.
alpha-D-Glucose <=> alpha-D-Glucose 6-phosphate. ATP + alpha-D-Glucose <=> ADP + alpha-D-Glucose 6-phosphate (R01786, EC 2.7.1.2). Catalysed by glucokinase: glk (FQS62_008645), FQS62_009995, FQS62_018925.
Sucrose => D-Glucose + D-Fructose. Sucrose + H2O <=> D-Fructose + D-Glucose (R00801, EC 3.2.1.20). Catalysed by alpha-glucosidase: FQS62_005495, FQS62_005505, FQS62_020875.
D-Glucose 1-phosphate <=> UDP-glucose. UTP + D-Glucose 1-phosphate <=> Diphosphate + UDP-glucose (R00289, EC 2.7.7.9). Catalysed by UTP--glucose-1-phosphate uridylyltransferase: galU (FQS62_009345).
D-Glucose 1-phosphate <=> alpha-D-Glucose 6-phosphate (R00959, EC 5.4.2.2). Catalysed by phosphomannomutase / phosphoglucomutase: FQS62_001615, FQS62_002840.
D-Galactosamine 6-phosphate => D-Tagatose 6-phosphate. D-Galactosamine 6-phosphate + H2O <=> D-Tagatose 6-phosphate + Ammonia (R08365, EC 3.5.99.-). Catalysed by D-galactosamine 6-phosphate deaminase/isomerase: FQS62_020880.
